One subsystem of Lactobacillus casei 5b (Tjmoutinho/Lactobacillus), a genome-scale metabolic model of Lacticaseibacillus casei 5b: 6 reactions and 1 gene.
The model file names no subsystems; reactions are grouped by the subsystem or pathway that their identifiers have in BiGG, VMH, KEGG or MetaCyc, so a group may be only a fragment of its pathway.

- Acetyl-CoA + Hexanoyl-CoA <=> CoA + 3-Oxooctanoyl-CoA in the cytosol. Hexanoyl-CoA:acetyl-CoA C-acyltransferase (EC 2.3.1.16), encoded by 1378069_._5_._peg_._2819.
- Acetyl-CoA + Octanoyl-CoA <=> CoA + 3-Oxodecanoyl-CoA in the cytosol. Octanoyl-CoA:acetyl-CoA C-acyltransferase (EC 2.3.1.16), encoded by 1378069_._5_._peg_._2819.
- Acetyl-CoA + Myristoyl-CoA <=> CoA + 3-Oxopalmitoyl-CoA in the cytosol. myristoyl-CoA:acetylCoA C-myristoyltransferase (EC 2.3.1.155, 2.3.1.16), encoded by 1378069_._5_._peg_._2819.
- Acetyl-CoA + Decanoyl-CoA <=> CoA + 3-Oxododecanoyl-CoA in the cytosol. Decanoyl-CoA:acetyl-CoA C-acyltransferase (EC 2.3.1.16), encoded by 1378069_._5_._peg_._2819.
- Acetyl-CoA + Butyryl-CoA <=> CoA + 3-Oxohexanoyl-CoA in the cytosol. butanoyl-CoA:acetyl-CoA C-butanoyltransferase (EC 2.3.1.16, 2.3.1.9), encoded by 1378069_._5_._peg_._2819 or 1378069_._5_._peg_._2819.
- Acetyl-CoA + Lauroyl-CoA <=> CoA + 3-Oxotetradecanoyl-CoA in the cytosol. Lauroyl-CoA:acetyl-CoA C-acyltransferase (EC 2.3.1.16), encoded by 1378069_._5_._peg_._2819.

Subsystem: Fatty acid elongation